A KEGG organism pathway
Organism: Ornithinimicrobium ciconiae (Prokaryotes > Bacteria > Actinomycetota > Ornithinimicrobium) (part 5 of 7)
Genes are placed on KEGG's reference pathway by orthology. The organism may not use every step.

## Further reactions
  UDP-N-acetyl-alpha-D-glucosamine <=> UDP-N-acetyl-2-amino-2-deoxy-D-glucuronate. UDP-N-acetyl-alpha-D-glucosamine + 2 NAD+ + H2O <=> UDP-N-acetyl-2-amino-2-deoxy-D-glucuronate + 2 NADH + 2 H+ (R00421, EC 1.1.1.136). Catalysed by UDP-N-acetyl-D-glucosamine dehydrogenase: FNH13_01170.
  UDP-2-acetamido-3-amino-2,3-dideoxy-alpha-D-glucuronate <=> UDP-2,3-diacetamido-2,3-dideoxy-alpha-D-glucuronate. Acetyl-CoA + UDP-2-acetamido-3-amino-2,3-dideoxy-alpha-D-glucuronate <=> CoA + UDP-2,3-diacetamido-2,3-dideoxy-alpha-D-glucuronate (R10100, EC 2.3.1.201). Catalysed by UDP-2-acetamido-3-amino-2,3-dideoxy-glucuronate N-acetyltransferase: FNH13_09305.
  Decaprenol phosphate + UDP-N-acetyl-D-glucosamine <=> GlcNAc-pyrophosphoryldecaprenol. UDP-N-acetyl-D-glucosamine + Decaprenol phosphate <=> UMP + GlcNAc-pyrophosphoryldecaprenol (R12075, EC 2.7.8.35). Catalysed by UDP-GlcNAc:undecaprenyl-phosphate/decaprenyl-phosphate GlcNAc-1-phosphate transferase: FNH13_16145.
  1D-myo-Inositol 3-phosphate <=> myo-Inositol. 1D-myo-Inositol 3-phosphate + H2O <=> myo-Inositol + Orthophosphate (R01187, EC 3.1.3.25). Catalysed by myo-inositol-1(or 4)-monophosphatase: FNH13_15735.
  N4-Acetylaminobutanal <=> 4-Acetamidobutanoate. N4-Acetylaminobutanal + NAD+ + H2O <=> 4-Acetamidobutanoate + NADH + H+ (R05050, EC 1.2.1.3). Catalysed by aldehyde dehydrogenase (NAD+): FNH13_06190, FNH13_16185, FNH13_16210.
  UDP-alpha-D-galactose <=> UDP-glucose. UDP-glucose <=> UDP-alpha-D-galactose (R00291, EC 5.1.3.2). Catalysed by UDP-glucose 4-epimerase: galE (FNH13_02185), FNH13_17275.
  1-Acyl-sn-glycerol 3-phosphate <=> Phosphatidate. Phosphatidate + CoA <=> 1-Acyl-sn-glycerol 3-phosphate + Acyl-CoA (R02241, EC 2.3.1.51). Catalysed by 1-acyl-sn-glycerol-3-phosphate acyltransferase: FNH13_08695, FNH13_18350.
  1,2-Diacyl-sn-glycerol <=> Triacylglycerol. Triacylglycerol + CoA <=> 1,2-Diacyl-sn-glycerol + Acyl-CoA (R02251, EC 2.3.1.20). Catalysed by wax synthase / diacylglycerol O-acyltransferase: FNH13_13525, FNH13_14965.
  (S)-beta-Tyrosyl-[pcp] <=> (S)-3-Chloro-beta-tyrosyl-[pcp]. (S)-beta-Tyrosyl-[pcp] + FADH2 + Cl- + Oxygen + H+ <=> (S)-3-Chloro-beta-tyrosyl-[pcp] + FAD + 2 H2O (R11368, EC 1.14.19.-). Catalysed by flavin reductase: FNH13_05550.
  2,5-Dioxopentanoate <=> 2-Oxoglutarate. 2,5-Dioxopentanoate + NADP+ + H2O <=> 2-Oxoglutarate + NADPH + H+ (R00264, EC 1.2.1.3). Catalysed by aldehyde dehydrogenase (NAD+): FNH13_06190, FNH13_16185, FNH13_16210.
  Ectoine <=> N(alpha)-Acetyl-L-2,4-diaminobutyrate. Ectoine + H2O <=> N(alpha)-Acetyl-L-2,4-diaminobutyrate (R09800, EC 3.5.4.44). Catalysed by ectoine hydrolase: FNH13_14110.
  Phosphatidate <=> CDP-diacylglycerol. CTP + Phosphatidate <=> Diphosphate + CDP-diacylglycerol (R01799, EC 2.7.7.41). Catalysed by phosphatidate cytidylyltransferase: FNH13_12975.
  (R)-2-Aza-beta-tyrosyl-[pcp] <=> (R)-2-Aza-3-chloro-beta-tyrosyl-[pcp]. (R)-2-Aza-beta-tyrosyl-[pcp] + FADH2 + Cl- + Oxygen + H+ <=> (R)-2-Aza-3-chloro-beta-tyrosyl-[pcp] + FAD + 2 H2O (R11393, EC 1.14.19.-). Catalysed by flavin reductase: FNH13_05550.
  L-Arogenate <=> L-Phenylalanine. L-Arogenate <=> L-Phenylalanine + H2O + CO2 (R00691, EC 4.2.1.51). Catalysed by prephenate dehydratase: pheA.
  L-Glutamate 5-semialdehyde <=> L-Glutamate. L-Glutamate 5-semialdehyde + NADP+ + H2O <=> L-Glutamate + NADPH + H+ (R13148, EC 1.2.1.88). Catalysed by 1-pyrroline-5-carboxylate dehydrogenase: FNH13_06490, pruA (FNH13_13515).
  Sphingosine 1-phosphate <=> Ethanolamine phosphate. Sphingosine 1-phosphate <=> Ethanolamine phosphate + Hexadecenal (R06516, EC 4.1.2.27). Catalysed by sphinganine-1-phosphate aldolase: FNH13_00210.
  Nitrate <=> Nitrite. Nitrate + Hydroquinone <=> Nitrite + Quinone + H2O (R09497, EC 1.7.5.1). Catalysed by nitrate reductase / nitrite oxidoreductase, alpha subunit: FNH13_10530; nitrate reductase / nitrite oxidoreductase, beta subunit: narH; nitrate reductase gamma subunit: narI.
  UDP-N-acetyl-alpha-D-glucosamine <=> UDP-N-acetyl-D-mannosamine (R00420, EC 5.1.3.14). Catalysed by UDP-N-acetylglucosamine 2-epimerase (non-hydrolysing): FNH13_02225, FNH13_09385.
  Hexadecanoic acid <=> Palmitoyl-CoA. ATP + Hexadecanoic acid + CoA <=> AMP + Palmitoyl-CoA + Diphosphate (R01280, EC 6.2.1.3). Catalysed by long-chain-fatty-acid---CoA ligase: FNH13_04040, FNH13_06775, FNH13_08655, FNH13_12445, FNH13_12785, FNH13_18455.
  Ubiquinone + NADH + H+ => Ubiquinol + NAD+. Ubiquinone + NADH + H+ + 4 H+ <=> Ubiquinol + NAD+ + 4 H+ (R11945, EC 7.1.1.2). Catalysed by NADH-quinone oxidoreductase subunit A: FNH13_04640, FNH13_04750; NADH-quinone oxidoreductase subunit B: FNH13_04645, FNH13_04755; NADH-quinone oxidoreductase subunit C: FNH13_04650, FNH13_04760; NADH-quinone oxidoreductase subunit D: FNH13_04655, FNH13_17410; NADH-quinone oxidoreductase subunit E: nuoE (FNH13_04660); NADH-quinone oxidoreductase subunit F: nuoF (FNH13_04665); NADH-quinone oxidoreductase subunit G: FNH13_04670; NADH-quinone oxidoreductase subunit H: nuoH (FNH13_04675), nuoH (FNH13_04765); NADH-quinone oxidoreductase subunit I: nuoI (FNH13_04680); NADH-quinone oxidoreductase subunit J: FNH13_04685, FNH13_04775; NADH-quinone oxidoreductase subunit K: nuoK (FNH13_04690), nuoK (FNH13_04780); NADH-quinone oxidoreductase subunit L: nuoL (FNH13_04695), FNH13_04785; NADH-quinone oxidoreductase subunit M: FNH13_04700, FNH13_04790; NADH-quinone oxidoreductase subunit N: nuoN (FNH13_04705), FNH13_04795.
  D-Ribose 5-phosphate <=> 5-Phospho-alpha-D-ribose 1-diphosphate. ATP + D-Ribose 5-phosphate <=> AMP + 5-Phospho-alpha-D-ribose 1-diphosphate (R01049, EC 2.7.6.1). Catalysed by ribose-phosphate pyrophosphokinase: FNH13_16715.
  D-Ribose 5-phosphate + D-Glyceraldehyde 3-phosphate + L-Glutamine <=> Pyridoxal phosphate. D-Ribose 5-phosphate + D-Glyceraldehyde 3-phosphate + L-Glutamine <=> Pyridoxal phosphate + L-Glutamate + 3 H2O + Orthophosphate (R10089, EC 4.3.3.6). Catalysed by pyridoxal 5'-phosphate synthase pdxS subunit: pdxS (FNH13_10150); pyridoxal 5'-phosphate synthase pdxT subunit: pdxT (FNH13_10155).
  2-Oxoadipate <=> Glutaryl-CoA. 2-Oxoadipate + CoA + NAD+ <=> Glutaryl-CoA + CO2 + NADH + H+ (R01933, EC 1.2.1.-). Catalysed by dihydrolipoyl dehydrogenase: lpdA.
  Malonyl-[acyl-carrier protein] + Hexadecanoyl-[acp] <=> 3-Oxostearoyl-[acp]. Hexadecanoyl-[acp] + Malonyl-[acyl-carrier protein] <=> 3-Oxostearoyl-[acp] + Acyl-carrier protein + CO2 (R07762, EC 2.3.1.179). Catalysed by 3-oxoacyl-[acyl-carrier-protein] synthase II: fabF.
  3-Oxostearoyl-[acp] <=> (3R)-3-Hydroxyoctadecanoyl-[acyl-carrier protein]. 3-Oxostearoyl-[acp] + NADPH + H+ <=> (3R)-3-Hydroxyoctadecanoyl-[acyl-carrier protein] + NADP+ (R07763, EC 1.1.1.100). Catalysed by 3-oxoacyl-[acyl-carrier protein] reductase: FNH13_03940, FNH13_04870, FNH13_06335, FNH13_11160, FNH13_11200.
  Octanoic acid <=> [Lipoyl-carrier protein E2]-N6-octanoyl-L-lysine. ATP + Octanoic acid + Lipoyl-carrier protein E2 <=> [Lipoyl-carrier protein E2]-N6-octanoyl-L-lysine + AMP + Diphosphate (R12429, EC 6.3.1.20). Catalysed by lipoate---protein ligase: FNH13_15785.
  CoA <=> Acyl-carrier protein. CoA + Apo-[acyl-carrier protein] <=> Adenosine 3',5'-bisphosphate + Acyl-carrier protein (R01625, EC 2.7.8.7, 2.7.8.-). Catalysed by holo-[acyl-carrier protein] synthase: acpS (FNH13_03010), FNH13_16325; 4'-phosphopantetheinyl transferase: FNH13_03765.
  Acetoacetyl-CoA <=> Acetoacetate. Succinyl-CoA + Acetoacetate <=> Succinate + Acetoacetyl-CoA (R00410, EC 2.8.3.5). Catalysed by 3-oxoacid CoA-transferase subunit A: FNH13_13695; 3-oxoacid CoA-transferase subunit B: FNH13_13700.
  Acetoacetyl-CoA <=> (S)-3-Hydroxybutanoyl-CoA. (S)-3-Hydroxybutanoyl-CoA + NADP+ <=> Acetoacetyl-CoA + NADPH + H+ (R01976, EC 1.1.1.157). Catalysed by 3-hydroxybutyryl-CoA dehydrogenase: FNH13_02250, FNH13_16045.
  (R)-3-Hydroxybutanoyl-CoA <=> Poly-beta-hydroxybutyrate. n (R)-3-Hydroxybutanoyl-CoA <=> Poly-beta-hydroxybutyrate + n CoA (R04254, EC 2.3.1.304). Catalysed by poly[(R)-3-hydroxyalkanoate] polymerase subunit PhaC: FNH13_16610.
  Poly-beta-hydroxybutyrate <=> (R)-3-((R)-3-Hydroxybutanoyloxy)butanoate. Poly-beta-hydroxybutyrate + H2O <=> Poly[(R)-3-hydroxybutanoate]x + (R)-3-((R)-3-Hydroxybutanoyloxy)butanoate (R05118, EC 3.1.1.75). Catalysed by poly(3-hydroxybutyrate) depolymerase: FNH13_16600.
  3-Oxopropanoate <=> beta-Alanine. beta-Alanine + 2-Oxoglutarate <=> 3-Oxopropanoate + L-Glutamate (R00908, EC 2.6.1.19, 2.6.1.55). Catalysed by 4-aminobutyrate aminotransferase: FNH13_06485, FNH13_14145, FNH13_14770; taurine---2-oxoglutarate transaminase: FNH13_02675.
  Propanoyl-CoA <=> Propanoyl phosphate. Propanoyl-CoA + Orthophosphate <=> Propanoyl phosphate + CoA (R00921, EC 2.3.1.8). Catalysed by phosphate acetyltransferase: FNH13_10010.
  Propanoyl-CoA <=> Enzyme N6-(S-propyldihydrolipoyl)lysine. Propanoyl-CoA + Enzyme N6-(dihydrolipoyl)lysine <=> CoA + Enzyme N6-(S-propyldihydrolipoyl)lysine (R10998, EC 2.3.1.168). Catalysed by 2-oxoisovalerate dehydrogenase E2 component (dihydrolipoyl transacylase): FNH13_02320, FNH13_18765.
  2-Chloro-3-oxoadipate <=> 2,5-Dichloro-4-oxohex-2-enedioate. 2,5-Dichloro-4-oxohex-2-enedioate + 2 NADH + 2 H+ <=> 2-Chloro-3-oxoadipate + Hydrochloric acid + 2 NAD+ (R06848, EC 1.3.1.32). Catalysed by maleylacetate reductase: FNH13_06930.
  2,5-Dichloro-4-oxohex-2-enedioate <=> 2,5-Dichloro-carboxymethylenebut-2-en-4-olide. 2,5-Dichloro-carboxymethylenebut-2-en-4-olide + H2O <=> 2,5-Dichloro-4-oxohex-2-enedioate (R06835, EC 3.1.1.45). Catalysed by carboxymethylenebutenolidase: FNH13_02290.
  L-Glutamate <=> L-Glutamine. L-Glutamine + H2O <=> L-Glutamate + Ammonia (R00256, EC 3.5.1.2, 6.3.5.5). Catalysed by glutaminase: glsA (FNH13_10610); carbamoyl-phosphate synthase large subunit: carB; carbamoyl-phosphate synthase small subunit: carA.
  L-Glutamate <=> D-Glutamate (R00260, EC 5.1.1.3). Catalysed by glutamate racemase: FNH13_15690.
  2-Oxoglutarate <=> L-Glutamate. 2 L-Glutamate + NADP+ <=> L-Glutamine + 2-Oxoglutarate + NADPH + H+ (R00114, EC 1.4.1.13). Catalysed by glutamate synthase (NADPH) large chain: gltB; glutamate synthase (NADPH) small chain: FNH13_11380.
  L-Glutamate <=> (S)-1-Pyrroline-5-carboxylate. (S)-1-Pyrroline-5-carboxylate + NAD+ + 2 H2O <=> L-Glutamate + NADH + H+ (R00707, EC 1.2.1.88). Catalysed by 1-pyrroline-5-carboxylate dehydrogenase: FNH13_06490, pruA.
  2-Oxoglutarate <=> L-Glutamate. L-Glutamate + NAD+ + H2O <=> 2-Oxoglutarate + Ammonia + NADH + H+ (R00243, EC 1.4.1.2). Catalysed by glutamate dehydrogenase: FNH13_13505.
  (4R)-4-Hydroxy-2-oxoglutarate <=> L-erythro-4-Hydroxyglutamate. L-erythro-4-Hydroxyglutamate + 2-Oxoglutarate <=> (4R)-4-Hydroxy-2-oxoglutarate + L-Glutamate (R05052, EC 2.6.1.1). Catalysed by aspartate aminotransferase: FNH13_04965, FNH13_07435.
  L-erythro-4-Hydroxyglutamate <=> L-1-Pyrroline-3-hydroxy-5-carboxylate. L-1-Pyrroline-3-hydroxy-5-carboxylate + NAD+ + 2 H2O <=> L-erythro-4-Hydroxyglutamate + NADH + H+ (R04444, EC 1.2.1.88). Catalysed by 1-pyrroline-5-carboxylate dehydrogenase: FNH13_06490, pruA.
  L-erythro-4-Hydroxyglutamate <=> L-1-Pyrroline-3-hydroxy-5-carboxylate. L-1-Pyrroline-3-hydroxy-5-carboxylate + NADP+ + 2 H2O <=> L-erythro-4-Hydroxyglutamate + NADPH + H+ (R04445, EC 1.2.1.88). Catalysed by 1-pyrroline-5-carboxylate dehydrogenase: FNH13_06490, pruA.
  L-erythro-4-Hydroxyglutamate <=> L-4-Hydroxyglutamate semialdehyde. L-erythro-4-Hydroxyglutamate + NADH + H+ <=> L-4-Hydroxyglutamate semialdehyde + NAD+ + H2O (R05051, EC 1.2.1.88). Catalysed by 1-pyrroline-5-carboxylate dehydrogenase: FNH13_06490, pruA.
  Glyoxylate <=> Glycolate. Glycolate + Acceptor <=> Glyoxylate + Reduced acceptor (R00476, EC 1.1.99.14). Catalysed by glycolate dehydrogenase FAD-linked subunit: FNH13_14220, FNH13_17790.
  Pyridoxine <=> Pyridoxine phosphate. ATP + Pyridoxine <=> ADP + Pyridoxine phosphate (R01909, EC 2.7.1.35). Catalysed by pyridoxine kinase: FNH13_00515.
  Glycine <=> L-2-Amino-3-oxobutanoic acid. Acetyl-CoA + Glycine <=> CoA + L-2-Amino-3-oxobutanoic acid (R00371, EC 2.3.1.29). Catalysed by glycine C-acetyltransferase: FNH13_14645.
  Glycine <=> L-Threonine. L-Threonine <=> Glycine + Acetaldehyde (R00751, EC 4.1.2.48). Catalysed by threonine aldolase: FNH13_08705.
  L-Threonine <=> L-2-Amino-3-oxobutanoic acid. L-Threonine + NAD+ <=> L-2-Amino-3-oxobutanoic acid + NADH + H+ (R01465, EC 1.1.1.103). Catalysed by threonine 3-dehydrogenase: FNH13_14640.
  Ammonia <=> Carbamoyl phosphate. ATP + Ammonia + HCO3- <=> ADP + Carbamoyl phosphate + H2O (R00150, EC 2.7.2.2). Catalysed by carbamate kinase: FNH13_00155.
  alpha-Aminopropiononitrile <=> Alanine. alpha-Aminopropiononitrile + 2 H2O <=> Alanine + Ammonia (R03542, EC 3.5.5.1). Catalysed by nitrilase: FNH13_09825.
  gamma-Amino-gamma-cyanobutanoate <=> Glutamate. gamma-Amino-gamma-cyanobutanoate + 2 H2O <=> Glutamate + Ammonia (R01887, EC 3.5.5.1). Catalysed by nitrilase: FNH13_09825.
  Pyruvate <=> (S)-Lactate. (S)-Lactate + 2 Ferricytochrome c <=> Pyruvate + 2 Ferrocytochrome c + 2 H+ (R00196, EC 1.1.2.3). Catalysed by L-lactate dehydrogenase (cytochrome): FNH13_06390, FNH13_12895.
  (S)-Lactate <=> Acetate. (S)-Lactate + Oxygen <=> Acetate + CO2 + H2O (R00319, EC 1.13.12.4). Catalysed by lactate 2-monooxygenase: FNH13_00165.
  Acetate <=> Acetyl adenylate. ATP + Acetate <=> Diphosphate + Acetyl adenylate (R00316, EC 6.2.1.1). Catalysed by acetyl-CoA synthetase: FNH13_03930, FNH13_06760, acs.
  Acetyl adenylate <=> Acetyl-CoA. Acetyl adenylate + CoA <=> AMP + Acetyl-CoA (R00236, EC 6.2.1.1). Catalysed by acetyl-CoA synthetase: FNH13_03930, FNH13_06760, acs.
  Acetaldehyde <=> Acetate. Acetaldehyde + NAD+ + H2O <=> Acetate + NADH + H+ (R00710, EC 1.2.1.3). Catalysed by aldehyde dehydrogenase (NAD+): FNH13_06190, FNH13_16185, FNH13_16210.
  Acetyl phosphate <=> Acetate. Acetyl phosphate + H2O <=> Acetate + Orthophosphate (R00317, EC 3.6.1.7). Catalysed by acylphosphatase: FNH13_13155.
  Pyruvate <=> L-Cysteine. L-Cysteine + H2O <=> Hydrogen sulfide + Pyruvate + Ammonia (R00782, EC 4.4.1.13). Catalysed by cysteine-S-conjugate beta-lyase: FNH13_02825.
  L-Cystine <=> Thiocysteine. L-Cystine + H2O <=> Pyruvate + Ammonia + Thiocysteine (R02408, EC 4.4.1.13). Catalysed by cysteine-S-conjugate beta-lyase: FNH13_02825.
  L-Cysteate <=> 3-Sulfopyruvate. L-Cysteate + 2-Oxoglutarate <=> 3-Sulfopyruvate + L-Glutamate (R02433, EC 2.6.1.1). Catalysed by aspartate aminotransferase: FNH13_04965, FNH13_07435.
  D-Alanine <=> D-Alanyl-D-alanine. ATP + 2 D-Alanine <=> ADP + Orthophosphate + D-Alanyl-D-alanine (R01150, EC 6.3.2.4). Catalysed by D-alanine-D-alanine ligase: FNH13_13220.
  Pyruvate <=> Mercaptopyruvate. Mercaptopyruvate + Thioredoxin <=> Hydrogen sulfide + Pyruvate + Thioredoxin disulfide (R03105, EC 2.8.1.2). Catalysed by thiosulfate/3-mercaptopyruvate sulfurtransferase: FNH13_10325, FNH13_12330.
  Pyruvate <=> Acetate. Pyruvate + Ubiquinone + H2O <=> Acetate + Ubiquinol + CO2 (R03145, EC 1.2.5.1). Catalysed by pyruvate dehydrogenase (quinone): poxB (FNH13_07820).
  3-Sulfinylpyruvate <=> 3-Sulfino-L-alanine. 3-Sulfino-L-alanine + 2-Oxoglutarate <=> 3-Sulfinylpyruvate + L-Glutamate (R02619, EC 2.6.1.1). Catalysed by aspartate aminotransferase: FNH13_04965, FNH13_07435.
  L-Cysteine + [Enzyme]-cysteine <=> [Enzyme]-S-sulfanylcysteine. [Enzyme]-cysteine + L-Cysteine <=> [Enzyme]-S-sulfanylcysteine + L-Alanine (R07460, EC 2.8.1.7). Catalysed by cysteine desulfurase: FNH13_15900.
  Taurine <=> Sulfoacetaldehyde. Taurine + 2-Oxoglutarate <=> Sulfoacetaldehyde + L-Glutamate (R01684, EC 2.6.1.55). Catalysed by taurine---2-oxoglutarate transaminase: FNH13_02675.
  Mercaptopyruvate <=> L-Cysteine. L-Cysteine + 2-Oxoglutarate <=> Mercaptopyruvate + Glutamate (R00896, EC 2.6.1.1). Catalysed by aspartate aminotransferase: FNH13_04965, FNH13_07435.
  Phosphoenolpyruvate <=> Pyruvate. Nucleoside triphosphate + Pyruvate <=> NDP + Phosphoenolpyruvate (R02320, EC 2.7.1.40). Catalysed by pyruvate kinase: pyk.
  Phosphoenolpyruvate <=> Enolpyruvoyl-2-diphospho-5'-guanosine. Phosphoenolpyruvate + GTP <=> Enolpyruvoyl-2-diphospho-5'-guanosine + Diphosphate (R12646, EC 2.7.7.105). Catalysed by 2-phospho-L-lactate/phosphoenolpyruvate guanylyltransferase: cofC.
  Enolpyruvoyl-2-diphospho-5'-guanosine <=> Dehydro coenzyme F420-0. Enolpyruvoyl-2-diphospho-5'-guanosine + 7,8-Didemethyl-8-hydroxy-5-deazariboflavin <=> GMP + Dehydro coenzyme F420-0 (R12648, EC 2.7.8.28). Catalysed by LPPG:FO 2-phospho-L-lactate transferase: FNH13_13675.
  2-Oxoglutarate <=> Succinyl-CoA. 2-Oxoglutarate + CoA + NAD+ <=> Succinyl-CoA + CO2 + NADH + H+ (R08549, EC 1.2.1.105). Catalysed by dihydrolipoyl dehydrogenase: lpdA; multifunctional 2-oxoglutarate metabolism enzyme: FNH13_16225.
  D-Glutamate <=> D-Glutamine. D-Glutamine + H2O <=> D-Glutamate + Ammonia (R01579, EC 3.5.1.2). Catalysed by glutaminase: glsA.
  Succinate semialdehyde <=> 2,4-Dihydroxyhept-2-enedioate. Succinate semialdehyde + Pyruvate <=> 2,4-Dihydroxyhept-2-enedioate (R01647, EC 4.1.2.52). Catalysed by 4-hydroxy-2-oxoheptanedioate aldolase: FNH13_15090.
  2-Hydroxy-6-oxoocta-2,4,7-trienoate <=> 3-Vinylcatechol. 3-Vinylcatechol + Oxygen <=> 2-Hydroxy-6-oxoocta-2,4,7-trienoate (R05404, EC 1.13.11.2). Catalysed by catechol 2,3-dioxygenase: FNH13_09090.
  2-Methylpropanoyl-CoA <=> 2-Methylprop-2-enoyl-CoA. 2-Methylpropanoyl-CoA + Acceptor <=> 2-Methylprop-2-enoyl-CoA + Reduced acceptor (R02661, EC 1.3.8.5). Catalysed by short-chain 2-methylacyl-CoA dehydrogenase: FNH13_06405.
  2-Methylprop-2-enoyl-CoA <=> (S)-3-Hydroxyisobutyryl-CoA. 2-Methylprop-2-enoyl-CoA + H2O <=> (S)-3-Hydroxyisobutyryl-CoA (R04224, EC 4.2.1.17). Catalysed by enoyl-CoA hydratase: FNH13_15935.
  (S)-Methylmalonate semialdehyde <=> Methylmalonate. (S)-Methylmalonate semialdehyde + NAD+ + H2O <=> Methylmalonate + NADH + H+ (R03869, EC 1.2.1.3). Catalysed by aldehyde dehydrogenase (NAD+): FNH13_06190, FNH13_16185, FNH13_16210.
  2-Methylpropanoyl-CoA <=> [Dihydrolipoyllysine-residue (2-methylpropanoyl)transferase] S-(2-methylpropanoyl)dihydrolipoyllysine. 2-Methylpropanoyl-CoA + Enzyme N6-(dihydrolipoyl)lysine <=> CoA + [Dihydrolipoyllysine-residue (2-methylpropanoyl)transferase] S-(2-methylpropanoyl)dihydrolipoyllysine (R02662, EC 2.3.1.168). Catalysed by 2-oxoisovalerate dehydrogenase E2 component (dihydrolipoyl transacylase): FNH13_02320, FNH13_18765.
  D-Phenylalanine <=> Phenylpyruvate. D-Phenylalanine + H2O + Quinone <=> Phenylpyruvate + Ammonia + Hydroquinone (R01374, EC 1.4.5.1). Catalysed by D-amino-acid dehydrogenase: FNH13_17865.
  2-Phenylacetamide <=> Phenylacetic acid. 2-Phenylacetamide + H2O <=> Phenylacetic acid + Ammonia (R02540, EC 3.5.1.4). Catalysed by amidase: FNH13_00775, FNH13_06340.
  Benzene-1,2,4-triol <=> 2-Maleylacetate. Benzene-1,2,4-triol + Oxygen <=> 2-Maleylacetate (R03891, EC 1.13.11.37). Catalysed by hydroxyquinol 1,2-dioxygenase: FNH13_06935.
  Benzene-1,2,4-triol <=> 3-Hydroxy-cis,cis-muconate. Benzene-1,2,4-triol + Oxygen <=> 3-Hydroxy-cis,cis-muconate (R04061, EC 1.13.11.37). Catalysed by hydroxyquinol 1,2-dioxygenase: FNH13_06935.
  Maleylpyruvate <=> 3-Fumarylpyruvate (R03868, EC 5.2.1.4). Catalysed by maleylpyruvate isomerase: FNH13_06070.
  Mandelonitrile <=> Prunasin. Prunasin + H2O <=> Mandelonitrile + D-Glucose (R02558, EC 3.2.1.21). Catalysed by beta-glucosidase: FNH13_11025; beta-glucosidase: FNH13_08805.
  Prunasin <=> Amygdalin. Prunasin + D-Glucose <=> Amygdalin + H2O (R02985, EC 3.2.1.21). Catalysed by beta-glucosidase: FNH13_11025; beta-glucosidase: FNH13_08805.
  Quercetin <=> Isoquercitrin. Isoquercitrin + H2O <=> Quercetin + beta-D-Glucose (R13065, EC 3.2.1.21). Catalysed by beta-glucosidase: FNH13_11025; beta-glucosidase: FNH13_08805.
  Itaconate <=> Itaconyl-CoA. ATP + Itaconate + CoA <=> ADP + Orthophosphate + Itaconyl-CoA (R02404, EC 6.2.1.5). Catalysed by succinyl-CoA synthetase alpha subunit: sucD; succinyl-CoA synthetase beta subunit: sucC.
  D-Fructose 6-phosphate <=> D-Fructose 1,6-bisphosphate. Diphosphate + D-Fructose 6-phosphate <=> Orthophosphate + D-Fructose 1,6-bisphosphate (R00764, EC 2.7.1.90). Catalysed by ATP-dependent phosphofructokinase / diphosphate-dependent phosphofructokinase: FNH13_00350, FNH13_14180.
  GTP <=> Guanosine 3'-diphosphate 5'-triphosphate. ATP + GTP <=> AMP + Guanosine 3'-diphosphate 5'-triphosphate (R00429, EC 2.7.6.5). Catalysed by GTP diphosphokinase / guanosine-3',5'-bis(diphosphate) 3'-diphosphatase: FNH13_10200; GTP pyrophosphokinase: FNH13_08865.
  Guanosine 3'-diphosphate 5'-triphosphate <=> Guanosine 3',5'-bis(diphosphate). Guanosine 3'-diphosphate 5'-triphosphate + H2O <=> Guanosine 3',5'-bis(diphosphate) + Orthophosphate (R03409, EC 3.6.1.11, 3.6.1.40). Catalysed by exopolyphosphatase / guanosine-5'-triphosphate,3'-diphosphate pyrophosphatase: FNH13_16575, FNH13_17320.
  Guanosine 3',5'-bis(diphosphate) <=> GDP. Guanosine 3',5'-bis(diphosphate) + H2O <=> GDP + Diphosphate (R00336, EC 3.1.7.2). Catalysed by GTP diphosphokinase / guanosine-3',5'-bis(diphosphate) 3'-diphosphatase: FNH13_10200.
  GDP <=> GTP. GTP + Pyruvate <=> GDP + Phosphoenolpyruvate (R00430, EC 2.7.1.40). Catalysed by pyruvate kinase: pyk.
  Guanine <=> GMP. GMP + Diphosphate <=> Guanine + 5-Phospho-alpha-D-ribose 1-diphosphate (R01229, EC 2.4.2.8). Catalysed by hypoxanthine phosphoribosyltransferase: hpt (FNH13_17440).
  Xanthine <=> Xanthosine 5'-phosphate. Xanthosine 5'-phosphate + Diphosphate <=> Xanthine + 5-Phospho-alpha-D-ribose 1-diphosphate (R02142, EC 2.4.2.8). Catalysed by hypoxanthine phosphoribosyltransferase: hpt.
  Xanthosine 5'-phosphate <=> Xanthosine. Xanthosine 5'-phosphate + H2O <=> Xanthosine + Orthophosphate (R02719, EC 3.1.3.5). Catalysed by 5'-nucleotidase: FNH13_01670; 5'-nucleotidase: FNH13_18550.
  Xanthosine <=> Xanthine. Xanthosine + Orthophosphate <=> Xanthine + alpha-D-Ribose 1-phosphate (R02297, EC 2.4.2.1). Catalysed by purine-nucleoside phosphorylase: FNH13_06275; purine-nucleoside phosphorylase: deoD.
  dGTP <=> dGMP. dGTP + H2O <=> dGMP + Diphosphate (R01855, EC 3.6.1.-). Catalysed by XTP/dITP diphosphohydrolase: rdgB (FNH13_15050).
  dGTP <=> Deoxyguanosine. dGTP + H2O <=> Deoxyguanosine + Triphosphate (R01856, EC 3.1.5.1). Catalysed by dGTPase: FNH13_12300.
  Deoxyguanosine <=> dGMP. dGMP + H2O <=> Deoxyguanosine + Orthophosphate (R01968, EC 3.1.3.5). Catalysed by 5'-nucleotidase: FNH13_01670; 5'-nucleotidase: FNH13_18550.
  Deoxyguanosine <=> Guanine. Deoxyguanosine + Orthophosphate <=> Guanine + 2-Deoxy-D-ribose 1-phosphate (R01969, EC 2.4.2.1). Catalysed by purine-nucleoside phosphorylase: FNH13_06275; purine-nucleoside phosphorylase: deoD.
  Dihydrofolate <=> Folate. Dihydrofolate + NAD+ <=> Folate + NADH + H+ (R02235, EC 1.5.1.3). Catalysed by dihydrofolate reductase: FNH13_13980.
  Folate <=> Tetrahydrofolate. Tetrahydrofolate + 2 NAD+ <=> Folate + 2 NADH + 2 H+ (R00937, EC 1.5.1.3). Catalysed by dihydrofolate reductase: FNH13_13980.
  Tetrahydrofolate <=> 10-Formyltetrahydrofolate. 10-Formyltetrahydrofolate + H2O <=> Formate + Tetrahydrofolate (R00944, EC 3.5.1.10). Catalysed by formyltetrahydrofolate deformylase: purU (FNH13_00755), purU (FNH13_02570).
  Folinic acid <=> 5,10-Methenyltetrahydrofolate. ATP + Folinic acid + H+ <=> ADP + Orthophosphate + 5,10-Methenyltetrahydrofolate (R02301, EC 6.3.3.2). Catalysed by 5-formyltetrahydrofolate cyclo-ligase: FNH13_16935.
  Tetrahydrofolate <=> 10-Formyltetrahydrofolate. L-Methionyl-tRNA + 10-Formyltetrahydrofolate <=> Tetrahydrofolate + N-Formylmethionyl-tRNA (R03940, EC 2.1.2.9). Catalysed by methionyl-tRNA formyltransferase: FNH13_11560.
  Tetrahydrofolate <=> 5,10-Methenyltetrahydrofolate. 5'-Phosphoribosylglycinamide + 5,10-Methenyltetrahydrofolate + H2O <=> 5'-Phosphoribosyl-N-formylglycinamide + Tetrahydrofolate (R04326, EC 2.1.2.2). Catalysed by phosphoribosylglycinamide formyltransferase 1: FNH13_06035.
  Folate <=> Tetrahydrofolate. Tetrahydrofolate + 2 NADP+ <=> Folate + 2 NADPH + 2 H+ (R00940, EC 1.5.1.3). Catalysed by dihydrofolate reductase: FNH13_13980.
  Dihydrofolate <=> Folate. Dihydrofolate + NADP+ <=> Folate + NADPH + H+ (R02236, EC 1.5.1.3). Catalysed by dihydrofolate reductase: FNH13_13980.
  L-Methionine <=> Methanethiol. O-Acetyl-L-homoserine + Methanethiol <=> L-Methionine + Acetate (R00651, EC 2.5.1.49). Catalysed by O-acetylhomoserine (thiol)-lyase: FNH13_03495.
  Thiosulfate <=> Sulfite. Thiosulfate + Cyanide ion <=> Sulfite + Thiocyanate (R01931, EC 2.8.1.1). Catalysed by thiosulfate/3-mercaptopyruvate sulfurtransferase: FNH13_10325, FNH13_12330.
  Adenylyl sulfate <=> P1,P4-Bis(5'-adenosyl)tetraphosphate. Adenylyl sulfate + ATP <=> Sulfate + P1,P4-Bis(5'-adenosyl)tetraphosphate (R01618, EC 2.7.7.53). Catalysed by ATP adenylyltransferase: FNH13_10125.
  AMP <=> Adenosine. ATP + Adenosine <=> ADP + AMP (R00185, EC 2.7.1.20). Catalysed by adenosine kinase: FNH13_08565.
  Adenosine <=> Adenine. Adenosine + Orthophosphate <=> Adenine + alpha-D-Ribose 1-phosphate (R01561, EC 2.4.2.1). Catalysed by purine-nucleoside phosphorylase: FNH13_06275; purine-nucleoside phosphorylase: deoD; purine-nucleoside/S-methyl-5'-thioadenosine phosphorylase / adenosine deaminase: pgeF.
  AMP <=> Adenine. AMP + Diphosphate <=> Adenine + 5-Phospho-alpha-D-ribose 1-diphosphate (R00190, EC 2.4.2.7). Catalysed by adenine phosphoribosyltransferase: FNH13_10195.
  P1,P4-Bis(5'-adenosyl)tetraphosphate <=> ADP. ADP + ATP <=> Orthophosphate + P1,P4-Bis(5'-adenosyl)tetraphosphate (R00126, EC 2.7.7.53). Catalysed by ATP adenylyltransferase: FNH13_10125.
  dATP <=> dADP. dATP + Pyruvate <=> dADP + Phosphoenolpyruvate (R01138, EC 2.7.1.40). Catalysed by pyruvate kinase: pyk.
  dADP <=> dAMP. ATP + dAMP <=> ADP + dADP (R01547, EC 2.7.4.3). Catalysed by adenylate kinase: FNH13_05185.
  dAMP <=> Deoxyadenosine. dAMP + H2O <=> Deoxyadenosine + Orthophosphate (R02088, EC 3.1.3.5). Catalysed by 5'-nucleotidase: FNH13_01670; 5'-nucleotidase: FNH13_18550.
  Deoxyadenosine <=> Deoxyinosine. Deoxyadenosine + H2O <=> Deoxyinosine + Ammonia (R02556, EC 3.5.4.4). Catalysed by adenosine deaminase: FNH13_04915, FNH13_06205.
  Deoxyadenosine <=> Adenine. Deoxyadenosine + Orthophosphate <=> Adenine + 2-Deoxy-D-ribose 1-phosphate (R02557, EC 2.4.2.1). Catalysed by purine-nucleoside phosphorylase: FNH13_06275; purine-nucleoside phosphorylase: deoD.
  Dimethyl sulfone <=> Methanesulfonic acid. Dimethyl sulfone + 2 Reduced FMN + 2 Oxygen <=> Methanesulfonic acid + Formaldehyde + 2 FMN + 2 H2O (R10203, EC 1.14.14.35). Catalysed by dimethylsulfone monooxygenase: sfnG (FNH13_07810).
  Methanesulfonic acid <=> Sulfite. Methanesulfonic acid + Reduced FMN + Oxygen <=> FMN + Sulfite + H2O + Formaldehyde (R10206, EC 1.14.14.34, 1.14.14.5). Catalysed by FMN reductase: FNH13_12370.
  L-Methionine <=> Methanethiol. L-Methionine + H2O <=> Methanethiol + Ammonia + 2-Oxobutanoate (R00654, EC 4.4.1.11). Catalysed by methionine-gamma-lyase: FNH13_17500.
  S-Methyl-5-thio-D-ribulose 1-phosphate <=> S-Methyl-1-thio-D-xylulose 5-phosphate (R12718, EC 5.3.3.23). Catalysed by S-methyl-5-thioribulose 1-phosphate isomerase: FNH13_15325.
  Cob(I)yrinate a,c diamide <=> Adenosyl cobyrinate a,c diamide. Cob(I)yrinate a,c diamide + ATP <=> Adenosyl cobyrinate a,c diamide + Triphosphate (R05220, EC 2.5.1.17). Catalysed by cob(I)alamin adenosyltransferase: FNH13_01870, FNH13_16070.
  1-(5'-Phosphoribosyl)-5-amino-4-imidazolecarboxamide <=> 5-Amino-4-imidazolecarboxyamide. 1-(5'-Phosphoribosyl)-5-amino-4-imidazolecarboxamide + Diphosphate <=> 5-Amino-4-imidazolecarboxyamide + 5-Phospho-alpha-D-ribose 1-diphosphate (R04378, EC 2.4.2.7). Catalysed by adenine phosphoribosyltransferase: FNH13_10195.

The pathway described above: Metabolic pathways - Ornithinimicrobium ciconiae
KEGG pathway orz01100
